One subsystem of genome2 (anttonalberdi/metadeep), a genome-scale metabolic model of an organism or community that the file does not name: 3 reactions and 3 genes.
The model file names no subsystems; reactions are grouped by the subsystem or pathway that their identifiers have in BiGG, VMH, KEGG or MetaCyc, so a group may be only a fragment of its pathway.

reaction | equation | compartment | EC | gene rule | PMID
hydroxyethylthiazole kinase | ATP + 5-(2-hydroxyethyl)-4-methylthiazole → H+ + ADP + 4-methyl-5-(2-phosphooxyethyl)thiazole | cytosol | - | NODE_130_length_98291_cov_46.737153_9 | -
thiamine phosphate synthase | 4-methyl-5-(2-phosphooxyethyl)thiazole + 4-amino-2-methyl-5-(diphosphooxymethyl)pyrimidine + H+ → thiamine phosphate + diphosphate | cytosol | - | (NODE_130_length_98291_cov_46.737153_10) or (NODE_130_length_98291_cov_46.737153_8) | -
hydroxymethylpyrimidine kinase | ATP + 4-amino-2-methyl-5-pyrimidinemethanol → H+ + ADP + 4-amino-2-methyl-5-(phosphooxymethyl)pyrimidine | cytosol | - | NODE_130_length_98291_cov_46.737153_8 | -

Subsystem: thiamine salvage II